One subsystem of GCA_042849935.1 (dienerlab/2026_strain_course), a genome-scale metabolic model of an organism or community that the file does not name: 14 reactions and 7 genes.

1. CTP: 2-C-Methyl-D-erythritol 4-phosphate cytidylyltransferase, EC 2.7.7.60
   CTP + 2-C-methyl-D-erythritol4-phosphate <=> PPi + 4--cytidine5-diphospho-2-C-methyl-D-erythritol  (cytosol)
   KEGG R05633; MetaNetX MNXR96807

2. ATP:4-(Cytidine 5'-diphospho)-2-C-methyl-D-erythritol 2-phosphotransferase, EC 2.7.1.148
   ATP + 4--cytidine5-diphospho-2-C-methyl-D-erythritol => H+ + ADP + 2-phospho-4--cytidine5-diphospho-2-C-methyl-D-erythritol  (cytosol)
   Genes: BAABZL010000001_1_845
   KEGG R05634; MetaNetX MNXR96558

3. 2-Phospho-4-(cytidine 5'-diphospho)-2-C-methyl-D-erythritol CMP-lyase (cyclizing), EC 4.6.1.12
   2-phospho-4--cytidine5-diphospho-2-C-methyl-D-erythritol => CMP + 2-C-methyl-D-erythritol2-4-cyclodiphosphate  (cytosol)
   Genes: BAABZL010000001_1_4246
   KEGG R05637; MetaNetX MNXR101424

4. (E)-4-hydroxy-3-methylbut-2-en-1-yl-diphosphate:protein-disulfide, EC 1.17.7.1
   2-C-methyl-D-erythritol2-4-cyclodiphosphate + Protein dithiol => H2O + 1-Hydroxy-2-methyl-2-butenyl 4-diphosphate + Protein disulfide  (cytosol)
   Genes: BAABZL010000001_1_2747

5. isopentenyl-diphosphate:NAD(P)+ oxidoreductase, EC 1.17.7.4
   H+ + NADPH + 1-Hydroxy-2-methyl-2-butenyl 4-diphosphate => H2O + NADP + Isopentenyldiphosphate  (cytosol)
   Genes: BAABZL010000001_1_3260

6. Isopentenyl-diphosphate delta3-delta2-isomerase, EC 5.3.3.2
   Isopentenyldiphosphate <=> DMAPP  (cytosol)
   KEGG R01123; MetaNetX MNXR100796

7. 1-hydroxy-2-methyl-2-(E)-butenyl 4-diphosphate reductase (dmpp), EC 1.17.7.4
   H2O + NAD + DMAPP => H+ + NADH + 1-Hydroxy-2-methyl-2-butenyl 4-diphosphate  (cytosol)
   Genes: BAABZL010000001_1_3260

8. dimethyallyl diphosphate:NADP+ oxidoreductase, EC 1.17.7.4
   H+ + NADPH + 1-Hydroxy-2-methyl-2-butenyl 4-diphosphate => H2O + NADP + DMAPP  (cytosol)
   Genes: BAABZL010000001_1_3260

9. isopentenyl-diphosphate:NAD+ oxidoreductase, EC 1.17.7.4
   H+ + NADH + 1-Hydroxy-2-methyl-2-butenyl 4-diphosphate => H2O + NAD + Isopentenyldiphosphate  (cytosol)
   Genes: BAABZL010000001_1_3260

10. (E)-4-hydroxy-3-methylbut-2-enyl-diphosphate synthase, EC 1.17.7.3
   2 H+ + 2-C-methyl-D-erythritol2-4-cyclodiphosphate + 2 Reducedferredoxin => H2O + 1-Hydroxy-2-methyl-2-butenyl 4-diphosphate + 2 Oxidizedferredoxin  (cytosol)
   Genes: BAABZL010000001_1_2747

11. 1-Deoxy-D-xylulose-5-phosphate pyruvate-lyase (carboxylating), EC 2.2.1.7
   H+ + Pyruvate + Glyceraldehyde3-phosphate => CO2 + 1-deoxy-D-xylulose5-phosphate  (cytosol)
   Genes: BAABZL010000001_1_1740
   KEGG R05636; MetaNetX MNXR97831

12. 1-Deoxy-D-xylulose-5-phosphate isomeroreductase, EC 1.1.1.267
   NADP + 2-C-methyl-D-erythritol4-phosphate <=> H+ + NADPH + 1-deoxy-D-xylulose5-phosphate  (cytosol)
   Genes: BAABZL010000001_1_2745
   KEGG R05688; MetaNetX MNXR97830

13. dTDP-4-amino-4,6-dideoxy-D-glucose acetyltransferase, EC 2.3.1.39
   Acetyl-CoA + dTDP-4-amino-4,6-dideoxy-D-galactose => H+ + CoA + dTDP-4-acetamido-4,6-dideoxy-D-galactose  (cytosol)
   Genes: BAABZL010000001_1_4246 or BAABZL010000001_1_83
   KEGG R10142; MetaNetX MNXR104757

14. Isopentenyl phosphate isomerase, EC 5.3.3.2
   Isopentenyl phosphate <=> DMAP  (cytosol)

Genes: BAABZL010000001_1_845, BAABZL010000001_1_1740, BAABZL010000001_1_4246, BAABZL010000001_1_2745, BAABZL010000001_1_3260, BAABZL010000001_1_2747, BAABZL010000001_1_83

Subsystem: methylerythritol phosphate pathway II